Pathway: Sulfur cycle - Methanococcoides burtonii
KEGG pathway mbu01320
Organism: Methanococcoides burtonii (Prokaryotes > Archaea > Methanobacteriota > Methanococcoides)
Projected from a reference pathway through KEGG orthologs, so not all of it need apply to this organism.
Class: Pathway map

Reactions:
* 3'-Phosphoadenylyl sulfate => Sulfite. Thioredoxin + 3'-Phosphoadenylyl sulfate <=> Thioredoxin disulfide + Sulfite + Adenosine 3',5'-bisphosphate (R02021, EC 1.8.4.8). Catalysed by phosphoadenosine phosphosulfate reductase: Mbur_1327, Mbur_1929.
* Hydrogen sulfide => L-Cysteine. O-Acetyl-L-serine + Hydrogen sulfide <=> L-Cysteine + Acetate (R00897, EC 2.5.1.47). Catalysed by cysteine synthase: Mbur_0413.

Modules complete in this genome:
* Cysteine biosynthesis, serine => cysteine (M00021)
